AGORA 1.03 Lactobacillus buchneri ATCC 11577: genome-scale metabolic model of Lactobacillus buchneri ATCC 11577
AGORA reconstructs the metabolism of human gut microbes semi-automatically (Magnusdottir et al. 2017, PMID 27893703).

The model has 1118 reactions, 1000 metabolites and 757 genes. Metabolites by compartment: cytosol 883, extracellular space 117.

Subsystems (reactions, genes):
- Glycerophospholipid metabolism: 141, 23
- Transport, extracellular: 127, 132
- Exchange/demand reaction: 123, 116
- Fatty acid synthesis: 115, 10
- Nucleotide interconversion: 63, 28
- Cell wall biosynthesis: 56, 30
- Glycolysis/gluconeogenesis: 25, 28
- Pyrimidine synthesis: 25, 15
- Valine, leucine, and isoleucine metabolism: 22, 13
- Pentose phosphate pathway: 21, 28
- Methionine and cysteine metabolism: 20, 16
- Arginine and proline metabolism: 20, 29
- Glycine, serine, alanine, and threonine metabolism: 20, 28
- Folate metabolism: 19, 10
- Peptide metabolism: 18, 2
- Purine catabolism: 17, 17
- Starch and sucrose metabolism: 17, 14
- Pyruvate metabolism: 16, 24
- Histidine metabolism: 13, 14
- Purine synthesis: 11, 13
- Phenylalanine metabolism: 11, 14
- Tryptophan metabolism: 10, 9
- Glyoxylate and dicarboxylate metabolism: 10, 5
- NAD metabolism: 10, 8
- Aminosugar metabolism: 9, 9
- Alanine and aspartate metabolism: 9, 17
- Vitamin B6 metabolism: 8, 8
- Pentose and glucuronate interconversions: 8, 14
- Fatty acid oxidation: 8, 4
- Lysine metabolism: 8, 8
- Citric acid cycle: 8, 6
- CoA synthesis: 8, 10
- Reactions with no subsystem: 8, 13
- Butanoate metabolism: 7, 9
- Galactose metabolism: 7, 9
- Thiamine metabolism: 7, 14
- Pyrimidine catabolism: 6, 6
- Urea cycle: 5, 7
- Vitamin B12 metabolism: 5, 3
- Terpenoid backbone biosynthesis: 5, 3
- Squalene and cholesterol synthesis: 5, 5
- Fructose and mannose metabolism: 5, 8
- Vitamin B2 metabolism: 5, 9
- Plant polysaccharide degradation: 5, 5
- Glutamate metabolism: 5, 6
- Nucleotide salvage pathway: 4, 5
- Cholesterol metabolism: 4, 2
- Inositol phosphate metabolism: 3, 1
- Tyrosine metabolism: 3, 3
- Unassigned: 3, 2
- Methane metabolism: 2, 2
- Ubiquinone and other terpenoid-quinone biosynthesis: 2, 2
- Glutathione metabolism: 2, 6
- Biotin metabolism: 2, 3
- Benzoate degradation: 2, 3
- Propanoate metabolism: 2, 3
- Others: 2, 1
- ROS detoxification: 2, 3
- Tropane, piperidine and pyridine alkaloid biosynthesis: 1, 0
- Aminobenzoate degradation: 1, 1
- Nitrogen metabolism: 1, 0
- Heme synthesis: 1, 1
- Lipopolysaccharide biosynthesis: 1, 1
- tRNA Charging: 1, 1
- Tetrahydrobiopterin metabolism: 1, 1
- Miscellaneous: 1, 0
- Biosynthesis of siderophore group nonribosomal peptides: 1, 1
- Aminophosphonate metabolism: 1, 1
- Oxidative phosphorylation: 1, 1
- Lipoate metabolism: 1, 6
- Nucleotide sugar metabolism: 1, 1
- Sulfur metabolism: 1, 2

Biomass reaction biomass525: 0.0078094 acyl carrier protein + 0.092476 Peptidoglycan polymer (n subunits) + 0.50006 L-alanine + 0.0078094 S-Adenosyl-L-methionine + 0.28827 L-argininium(1+) + 0.23468 L-asparagine + 0.23468 L-aspartate(1-) + 40.1701 ATP + 0.0078094 calcium(2+) + 0.0078094 Chloride + 0.0078094 Coenzyme A + 0.0078094 Co2+ + 0.12988 CTP + 0.0078094 Cu2+ + 0.08898 L-cysteine + 0.011747 dATP + 0.011747 dCTP + 0.011747 dGTP + DNA replication + 0.011747 dTTP + 0.0078094 Flavin adenine dinucleotide oxidized + 0.0078094 Fe2+ + 0.0078094 Fe3+ + 0.25601 L-glutamine + 0.25601 L-glutamate(1-) + 0.5958 Glycine + 0.2091 GTP + 34.7965 Water + 0.092623 L-histidine + 0.28255 L-isoleucine + 0.0078094 potassium + 0.43866 L-leucine + 0.33355 L-lysinium(1+) + 0.14934 L-methionine + 0.0078094 magnesium + 0.0078094 Mn2+ + 0.0078094 Nicotinamide adenine dinucleotide + 0.0078094 Nicotinamide adenine dinucleotide phosphate + 0.18056 L-phenylalanine + 0.21543 L-proline + Protein biosynthesis + 0.0078094 Pyridoxal 5-phosphate + 0.0078094 Riboflavin + RNA transcription + 0.2097 L-serine + 0.0078094 sulfate + 0.24665 L-threonine + 0.055157 L-tryptophan + 0.13425 L-tyrosine + 0.092476 Undecaprenyl diphosphate + 0.14027 UTP + 0.4116 L-valine + 0.0078094 Zinc => 0.092476 Peptidoglycan polymer (n-1 subunits) + 40 ADP + 0.0078094 apoprotein + Produced biomass + 40 proton + 39.9922 hydrogenphosphate + 0.6024 Diphosphate